A KEGG organism pathway
Organism: Mycobacterium tuberculosis variant bovis BCG Pasteur 1173P2 (Prokaryotes > Bacteria > Actinomycetota > Mycobacterium)
Projected from a reference pathway through KEGG orthologs, so not all of it need apply to this organism.

Reactions
2-Hydroxy-2,4-pentadienoate => 4-Hydroxy-2-oxopentanoate. 2-Hydroxy-2,4-pentadienoate + H2O <=> 4-Hydroxy-2-oxopentanoate (R02601, EC 4.2.1.80). Catalysed by 2-keto-4-pentenoate hydratase: BCG_3600c.
4-Hydroxy-2-oxopentanoate => Pyruvate + Acetaldehyde. Acetaldehyde + Pyruvate <=> 4-Hydroxy-2-oxopentanoate (R00750, EC 4.1.3.39). Catalysed by 4-hydroxy 2-oxovalerate aldolase: mhpE (BCG_3534c), BCG_3598c.
Acetaldehyde => Acetyl-CoA. Acetaldehyde + CoA + NAD+ <=> Acetyl-CoA + NADH + H+ (R00228, EC 1.2.1.10). Catalysed by acetaldehyde dehydrogenase: BCG_3599c.
trans-Cinnamate => cis-3-(3-Carboxyethenyl)-3,5-cyclohexadiene-1,2-diol. trans-Cinnamate + Oxygen + NADH + H+ <=> cis-3-(3-Carboxyethenyl)-3,5-cyclohexadiene-1,2-diol + NAD+ (R06783, EC 1.14.12.19). Catalysed by 3-phenylpropionate/trans-cinnamate dioxygenase ferredoxin reductase component: BCG_1905c.
2-Carboxy-2,5-dihydro-5-oxofuran-2-acetate => 2-Oxo-2,3-dihydrofuran-5-acetate. 2-Carboxy-2,5-dihydro-5-oxofuran-2-acetate <=> 2-Oxo-2,3-dihydrofuran-5-acetate + CO2 (R03470, EC 4.1.1.44). Catalysed by 4-carboxymuconolactone decarboxylase: BCG_0823.
3,4-Dihydroxy-9,10-secoandrosta-1,3,5(10)-triene-9,17-dione => 3-Hydroxy-5,9,17-trioxo-4,5:9,10-disecoandrosta-1(10),2-dien-4-oate. 3,4-Dihydroxy-9,10-secoandrosta-1,3,5(10)-triene-9,17-dione + Oxygen <=> 3-Hydroxy-5,9,17-trioxo-4,5:9,10-disecoandrosta-1(10),2-dien-4-oate (R04597, EC 1.13.11.25). Catalysed by 3,4-dihydroxy-9,10-secoandrosta-1,3,5(10)-triene-9,17-dione 4,5-dioxygenase: bphC (BCG_3633c).
3-Hydroxy-5,9,17-trioxo-4,5:9,10-disecoandrosta-1(10),2-dien-4-oate => 3-[(3aS,4S,7aS)-7a-Methyl-1,5-dioxo-octahydro-1H-inden-4-yl]propanoate. 3-Hydroxy-5,9,17-trioxo-4,5:9,10-disecoandrosta-1(10),2-dien-4-oate + H2O <=> 3-[(3aS,4S,7aS)-7a-Methyl-1,5-dioxo-octahydro-1H-inden-4-yl]propanoate + (2Z,4Z)-2-Hydroxyhexa-2,4-dienoate (R09883, EC 3.7.1.17). Catalysed by 4,5:9,10-diseco-3-hydroxy-5,9,17-trioxoandrosta-1(10),2-diene-4-oate hydrolase: bphD (BCG_3634c).
Phenylpropanoate => cis-3-(Carboxy-ethyl)-3,5-cyclo-hexadiene-1,2-diol. Phenylpropanoate + Oxygen + NADH + H+ <=> cis-3-(Carboxy-ethyl)-3,5-cyclo-hexadiene-1,2-diol + NAD+ (R06782, EC 1.14.12.19). Catalysed by 3-phenylpropionate/trans-cinnamate dioxygenase ferredoxin reductase component: BCG_1905c.
1-Hydroxymethylnaphthalene => 1-Naphthaldehyde. 1-Hydroxymethylnaphthalene + NAD+ <=> 1-Naphthaldehyde + NADH + H+ (R06917, EC 1.1.1.1). Catalysed by S-(hydroxymethyl)glutathione dehydrogenase / alcohol dehydrogenase: adhB (BCG_0813c); alcohol dehydrogenase, propanol-preferring: adhA (BCG_1898).
(2-Naphthyl)methanol => 2-Naphthaldehyde. (2-Naphthyl)methanol + NAD+ <=> 2-Naphthaldehyde + NADH + H+ (R06927, EC 1.1.1.1). Catalysed by S-(hydroxymethyl)glutathione dehydrogenase / alcohol dehydrogenase: adhB; alcohol dehydrogenase, propanol-preferring: adhA.

This pathway is Degradation of aromatic compounds - Mycobacterium tuberculosis variant bovis BCG Pasteur 1173P2.
KEGG pathway mbb01220
Class: Pathway map

Microorganisms are known to be capable of degrading diverse chemical substances including man-made chemicals in the environment that are mostly aromatic compounds. This diagram illustrates combination patterns of reaction modules for biodegradation of aromatic compounds, consisting of three main types of ring dihydroxylation modules, followed by meta- or ortho-cleavage modules, together with an optional preprocessing module for converting methyl group to carboxyl group on the aromatic ring.
